Lactobacillus curvatus strain KG6 (Tjmoutinho/Lactobacillus): Arginine and proline metabolism
Organism: Latilactobacillus curvatus
5 reactions and 3 genes.
The model file names no subsystems; reactions are grouped by the subsystem or pathway that their identifiers have in BiGG, VMH, KEGG or MetaCyc, so a group may be only a fragment of its pathway.

reaction | equation | compartment | EC | gene rule | PMID
rxn00470_c: L-ornithine carboxy-lyase (putrescine-forming) | Ornithine + H+ -> CO2 + Putrescine | cytosol | 4.1.1.17 | 28038__SBML_DOT0SBML_DOT__peg_._725 | -
rxn02374_c: L-glutamate 5-semialdehyde dehydratase (spontaneous) | L-Glutamate5-semialdehyde -> H2O + H+ + 1-Pyrroline-5-carboxylate | cytosol | - | - | -
rxn00931_c: L-Proline:NADP+ 5-oxidoreductase | NADP + L-Proline <-> NADPH + 2 H+ + 1-Pyrroline-5-carboxylate | cytosol | 1.5.1.2 | 28038__SBML_DOT0SBML_DOT__peg_._466 | -
rxn00929_c: L-Proline:NAD+ 5-oxidoreductase | NAD + L-Proline <-> NADH + 2 H+ + 1-Pyrroline-5-carboxylate | cytosol | 1.5.1.2 | 28038__SBML_DOT0SBML_DOT__peg_._466 | -
rxn01462_c: 4-Guanidinobutanoate amidinohydrolase | H2O + 4-Guanidinobutanoate <-> Urea + GABA | cytosol | 3.5.3.7 | 28038__SBML_DOT0SBML_DOT__peg_._1282 | -

Genes: 28038__SBML_DOT0SBML_DOT__peg_._725, 28038__SBML_DOT0SBML_DOT__peg_._1282, 28038__SBML_DOT0SBML_DOT__peg_._466